No description (dengxiao01/model_contorl): Tyrosine, Tryptophan, and Phenylalanine Metabolism
Organism: Streptomyces coelicolor A3(2)
8 reactions and 10 genes.
The model file names no subsystems; reactions are grouped by the subsystem or pathway that their identifiers have in BiGG, VMH, KEGG or MetaCyc, so a group may be only a fragment of its pathway.

- 3-phosphoshikimate + H(+) + ADP <=> ATP + shikimate in the generic compartment 1. mnxr104379 (EC 2.7.1.71), encoded by aroK;SCO1495;SC9C5.19c. Rhea 13121, 13122; KEGG R02412; MetaNetX MNXR104379.
- CO2 + (1S,2R)-1-C-(indol-3-yl)glycerol 3-phosphate + H2O <=> 1-(2-carboxyphenylamino)-1-deoxy-D-ribulose 5-phosphate + H(+) in the generic compartment 1. mnxr145290 (EC 4.1.1.48), encoded by trpC1;trpC;SCO2039;SC4G6.08c or trpC2;SCO3211;SCE8.04c. Rhea 23476, 23477; KEGG R03508; MetaNetX MNXR145290.
- 7-phospho-2-dehydro-3-deoxy-D-arabino-heptonate <=> 3-dehydroquinate + phosphate in the generic compartment 1. mnxr153354 (EC 4.2.3.4), encoded by aroB;SCO1494;SC9C5.18c. Rhea 21968, 21969; KEGG R03083; MetaNetX MNXR153354.
- 3-dehydroshikimate + H2O <=> 3-dehydroquinate in the generic compartment 1. mnxr153359 (EC 4.2.1.10), encoded by aroQ;SCO1961;SCC54.21c. Rhea 21096, 21097; KEGG R03084; MetaNetX MNXR153359.
- 5-phospho-alpha-D-ribose 1-diphosphate + anthranilate <=> diphosphate + N-(5-phospho-beta-D-ribosyl)anthranilate in the generic compartment 1. mnxr190678 (EC 2.4.2.18), encoded by trpD1;SCO2147;SC6G10.20c or trpD2;SCO3212;SCE8.05c. Rhea 11768, 11769; KEGG R01073; MetaNetX MNXR190678.
- anthranilate + H(+) + pyruvate + L-glutamate <=> chorismate + L-glutamine in the generic compartment 1. mnxr95843 (EC 4.1.3.27), encoded by trpE;SCO3214;SCE8.07c. Rhea 21732, 21733; KEGG R00986; MetaNetX MNXR95843.
- 5-O-(1-carboxyvinyl)-3-phosphoshikimate <=> chorismate + phosphate in the generic compartment 1. mnxr96709 (EC 4.2.3.5), encoded by aroC;aroF;SCO1496;SC9C5.20c. Rhea 21020, 21021; KEGG R01714; MetaNetX MNXR96709.
- 7-phospho-2-dehydro-3-deoxy-D-arabino-heptonate + phosphate <=> D-erythrose 4-phosphate + phosphoenolpyruvate + H2O in the generic compartment 1. mnxr97218 (EC 2.5.1.54, 2.5.1.55, 4.1.2.15), encoded by aroH;SCO2115;SC6E10.09c. Rhea 14717, 14718; KEGG R01826; MetaNetX MNXR97218.

Genes: aroK;SCO1495;SC9C5.19c, trpC1;trpC;SCO2039;SC4G6.08c, trpC2;SCO3211;SCE8.04c, aroB;SCO1494;SC9C5.18c, aroQ;SCO1961;SCC54.21c, trpD1;SCO2147;SC6G10.20c, trpD2;SCO3212;SCE8.05c, trpE;SCO3214;SCE8.07c, aroC;aroF;SCO1496;SC9C5.20c, aroH;SCO2115;SC6E10.09c